Glycine and Serine Metabolism in an organism or community that the file does not name
Subsystem of lane122s000604_bin.2.o (franciscozorrilla/soil_auxo), a genome-scale metabolic model of an organism or community that the file does not name. It holds 9 reactions and 9 genes.
The model file names no subsystems; reactions are grouped by the subsystem or pathway that their identifiers have in BiGG, VMH, KEGG or MetaCyc, so a group may be only a fragment of its pathway.

reaction | equation | compartment | EC | gene rule | PMID
DSERDHr: D-serine dehydrogenase | NADP+ + D-Serine <=> 2-Aminomalonate semialdehyde + H+ + NADPH | cytosol | - | k141_334747_flag_0_multi_2_3179_len_6435_3 | -
LSERDHr: L-serine dehydrogenase | NADP+ + L-Serine <=> 2-Aminomalonate semialdehyde + H+ + NADPH | cytosol | 1.1.1.276 | k141_334747_flag_0_multi_2_3179_len_6435_3 | -
GHMT2r: Glycine hydroxymethyltransferase, reversible | L-Serine + 5,6,7,8-Tetrahydrofolate <=> Glycine + H2O + 5,10-Methylenetetrahydrofolate | cytosol | 2.1.2.1 | k141_3263_flag_0_multi_1_8042_len_7036_7 | -
GLYAT: Glycine C-acetyltransferase | Acetyl-CoA + Glycine <=> L-2-Amino-3-oxobutanoate + CoA | cytosol | 2.3.1.29, 2.3.1.37 | - | -
GLYCK2: Glycerate kinase | ATP + (R)-Glycerate => D-Glycerate 2-phosphate + ADP + H+ | cytosol | 2.7.1.165, 2.7.1.31 | - | -
PGCD: Phosphoglycerate dehydrogenase | 3-Phospho-D-glycerate + NAD+ => 3-Phosphohydroxypyruvate + H+ + NADH | cytosol | 1.1.1.95 | k141_149885_flag_1_multi_3_8040_len_3743_4 or k141_398677_flag_1_multi_2_4216_len_2036_1 or k141_525106_flag_1_multi_3_0000_len_4110_3 | -
PSERT: Phosphoserine transaminase | 3-Phosphohydroxypyruvate + L-Glutamate => 2-Oxoglutarate + O-Phospho-L-serine | cytosol | 2.6.1.52 | - | -
SARCOX: Sarcosine oxidase | H2O + O2 + Sarcosine => Formaldehyde + Glycine + Hydrogen peroxide | cytosol | 1.5.3.1 | k141_401388_flag_1_multi_2_0000_len_2515_2 | -
SERD_L: L-serine deaminase | L-Serine => Ammonium + Pyruvate | cytosol | 4.3.1.15, 4.3.1.17, 4.3.1.19 | k141_260166_flag_0_multi_1_9446_len_2704_4 or k141_351385_flag_1_multi_3_0000_len_2110_3 or k141_40571_flag_0_multi_2_9898_len_2493_1 | -

Genes: k141_334747_flag_0_multi_2_3179_len_6435_3, k141_3263_flag_0_multi_1_8042_len_7036_7, k141_149885_flag_1_multi_3_8040_len_3743_4, k141_398677_flag_1_multi_2_4216_len_2036_1, k141_525106_flag_1_multi_3_0000_len_4110_3, k141_401388_flag_1_multi_2_0000_len_2515_2, k141_260166_flag_0_multi_1_9446_len_2704_4, k141_351385_flag_1_multi_3_0000_len_2110_3, k141_40571_flag_0_multi_2_9898_len_2493_1